Pathway: Carbon metabolism - Streptomyces chromofuscus
KEGG pathway schf01200
Organism: Streptomyces chromofuscus (Prokaryotes > Bacteria > Actinomycetota > Streptomyces)
Projected from a reference pathway through KEGG orthologs, so not all of it need apply to this organism.
Only part of this genome's gene assignments is listed here.
Class: Pathway map

## Pentose phosphate pathway (Pentose phosphate cycle) (module M00004, complete in this genome)
1. beta-D-Glucose 6-phosphate => D-Glucono-1,5-lactone 6-phosphate. beta-D-Glucose 6-phosphate + NADP+ <=> D-Glucono-1,5-lactone 6-phosphate + NADPH + H+ (R02736, EC 1.1.1.363, 1.1.1.49). Catalysed by glucose-6-phosphate 1-dehydrogenase: zwf (IPT68_02580), IPT68_08920, IPT68_31170. Alternatively: beta-D-Glucose 6-phosphate + NAD+ <=> D-Glucono-1,5-lactone 6-phosphate + NADH + H+ (R10907, EC 1.1.1.363). Catalysed by glucose-6-phosphate 1-dehydrogenase: zwf, IPT68_08920, IPT68_31170.
2. D-Glucono-1,5-lactone 6-phosphate => 6-Phospho-D-gluconate. D-Glucono-1,5-lactone 6-phosphate + H2O <=> 6-Phospho-D-gluconate (R02035, EC 3.1.1.31). Catalysed by 6-phosphogluconolactonase: IPT68_32960.
3. 6-Phospho-D-gluconate => D-Ribulose 5-phosphate. 6-Phospho-D-gluconate + NADP+ <=> D-Ribulose 5-phosphate + CO2 + NADPH + H+ (R01528, EC 1.1.1.44). Catalysed by 6-phosphogluconate dehydrogenase: gnd (IPT68_18430), gnd (IPT68_31155), gndA (IPT68_32415). Alternatively: 6-Phospho-D-gluconate + NAD+ <=> D-Ribulose 5-phosphate + CO2 + NADH + H+ (R10221, EC 1.1.1.343). Catalysed by 6-phosphogluconate dehydrogenase: gnd, gndA.
4. D-Ribulose 5-phosphate <=> D-Xylulose 5-phosphate (R01529, EC 5.1.3.1). Catalysed by ribulose-phosphate 3-epimerase: rpe (IPT68_06390).
5. From the product of step 3: D-Ribulose 5-phosphate <=> D-Ribose 5-phosphate. D-Ribose 5-phosphate <=> D-Ribulose 5-phosphate (R01056, EC 5.3.1.6). Catalysed by ribose 5-phosphate isomerase B: IPT68_03390, IPT68_12815.
6. D-Ribose 5-phosphate + D-Xylulose 5-phosphate <=> Sedoheptulose 7-phosphate + D-Glyceraldehyde 3-phosphate. Sedoheptulose 7-phosphate + D-Glyceraldehyde 3-phosphate <=> D-Ribose 5-phosphate + D-Xylulose 5-phosphate (R01641, EC 2.2.1.1). Catalysed by transketolase: IPT68_08910, IPT68_30460, IPT68_31180.
7. Sedoheptulose 7-phosphate + D-Glyceraldehyde 3-phosphate <=> D-Erythrose 4-phosphate + D-Fructose 6-phosphate (R08575, EC 2.2.1.2). Catalysed by transaldolase: tal (IPT68_08915), tal (IPT68_31175).
8. D-Erythrose 4-phosphate + D-Xylulose 5-phosphate <=> D-Fructose 6-phosphate + D-Glyceraldehyde 3-phosphate. D-Fructose 6-phosphate + D-Glyceraldehyde 3-phosphate <=> D-Erythrose 4-phosphate + D-Xylulose 5-phosphate (R01067, EC 2.2.1.1). Catalysed by transketolase: IPT68_08910, IPT68_30460, IPT68_31180.
9. D-Fructose 6-phosphate <=> alpha-D-Glucose 6-phosphate. alpha-D-Glucose 6-phosphate <=> D-Fructose 6-phosphate (R13199, EC 5.3.1.9). Catalysed by glucose-6-phosphate isomerase: pgi (IPT68_08980), pgi (IPT68_31160).
10. alpha-D-Glucose 6-phosphate <=> beta-D-Glucose 6-phosphate (R02739, EC 5.3.1.9). Catalysed by glucose-6-phosphate isomerase: pgi.

## Glycolysis (Embden-Meyerhof pathway), glucose => pyruvate (module M00001, complete in this genome)
1. alpha-D-Glucose => alpha-D-Glucose 6-phosphate. ATP + alpha-D-Glucose <=> ADP + alpha-D-Glucose 6-phosphate (R01786, EC 2.7.1.2). Catalysed by glucokinase: IPT68_04535, IPT68_09990, IPT68_16555, IPT68_29870. Alternatively: Polyphosphate + alpha-D-Glucose <=> Polyphosphate + alpha-D-Glucose 6-phosphate (R02189, EC 2.7.1.63). Catalysed by polyphosphate glucokinase: IPT68_23300.
2. alpha-D-Glucose 6-phosphate <=> D-Fructose 6-phosphate. Reaction R13199 (pgi), as in step 9 of module M00004.
3. D-Fructose 6-phosphate => D-Fructose 1,6-bisphosphate. ATP + D-Fructose 6-phosphate <=> ADP + D-Fructose 1,6-bisphosphate (R00756, EC 2.7.1.11). Catalysed by ATP-dependent phosphofructokinase / diphosphate-dependent phosphofructokinase: IPT68_01395, IPT68_05210, IPT68_09955, IPT68_25730.
4. D-Fructose 1,6-bisphosphate <=> Glycerone phosphate + D-Glyceraldehyde 3-phosphate (R01068, EC 4.1.2.13). Catalysed by fructose-bisphosphate aldolase, class II: IPT68_04425, fbaA (IPT68_19525); fructose-bisphosphate aldolase, class I: IPT68_01405.
5. Glycerone phosphate <=> D-Glyceraldehyde 3-phosphate. D-Glyceraldehyde 3-phosphate <=> Glycerone phosphate (R01015, EC 5.3.1.1). Catalysed by triosephosphate isomerase (TIM): IPT68_08995.
6. D-Glyceraldehyde 3-phosphate <=> 3-Phospho-D-glyceroyl phosphate. D-Glyceraldehyde 3-phosphate + Orthophosphate + NAD+ <=> 3-Phospho-D-glyceroyl phosphate + NADH + H+ (R01061, EC 1.2.1.12). Catalysed by glyceraldehyde 3-phosphate dehydrogenase (phosphorylating): IPT68_04450, gap (IPT68_09005).
7. 3-Phospho-D-glyceroyl phosphate <=> 3-Phospho-D-glycerate. ATP + 3-Phospho-D-glycerate <=> ADP + 3-Phospho-D-glyceroyl phosphate (R01512, EC 2.7.2.3). Catalysed by phosphoglycerate kinase: IPT68_09000.
8. 3-Phospho-D-glycerate <=> 2-Phospho-D-glycerate. 2-Phospho-D-glycerate <=> 3-Phospho-D-glycerate (R01518, EC 5.4.2.11). Catalysed by 2,3-bisphosphoglycerate-dependent phosphoglycerate mutase: IPT68_16845.
9. 2-Phospho-D-glycerate <=> Phosphoenolpyruvate. 2-Phospho-D-glycerate <=> Phosphoenolpyruvate + H2O (R00658, EC 4.2.1.11). Catalysed by enolase 1/2/3: eno (IPT68_15020).
10. Phosphoenolpyruvate => Pyruvate. ATP + Pyruvate <=> ADP + Phosphoenolpyruvate (R00200, EC 2.7.1.40). Catalysed by pyruvate kinase: pyk (IPT68_09405), pyk (IPT68_25715).

## Citrate cycle (TCA cycle, Krebs cycle) (module M00009, complete in this genome)
1. Acetyl-CoA + Oxaloacetate <=> Citrate. Citrate + CoA <=> Acetyl-CoA + H2O + Oxaloacetate (R00351, EC 2.3.3.1). Catalysed by citrate synthase: IPT68_13325, IPT68_16195, IPT68_27645, IPT68_27650.
2. Citrate => Isocitrate. Citrate <=> cis-Aconitate + H2O (R01325, EC 4.2.1.3). Catalysed by aconitate hydratase: acnA (IPT68_28175). Then: Isocitrate <=> cis-Aconitate + H2O (R01900, EC 4.2.1.3). Catalysed by aconitate hydratase: acnA. Alternatively: Citrate <=> Isocitrate (R01324, EC 4.2.1.3). Catalysed by aconitate hydratase: acnA.
3. Isocitrate => 2-Oxoglutarate. Isocitrate + NADP+ <=> Oxalosuccinate + NADPH + H+ (R01899, EC 1.1.1.42). Catalysed by isocitrate dehydrogenase: IPT68_32195. Then: Oxalosuccinate <=> 2-Oxoglutarate + CO2 (R00268, EC 1.1.1.42). Catalysed by isocitrate dehydrogenase: IPT68_32195. Alternatively: Isocitrate + NADP+ <=> 2-Oxoglutarate + CO2 + NADPH + H+ (R00267, EC 1.1.1.42). Catalysed by isocitrate dehydrogenase: IPT68_32195.
4. 2-Oxoglutarate + Enzyme N6-(lipoyl)lysine => [Dihydrolipoyllysine-residue succinyltransferase] S-succinyldihydrolipoyllysine. 2-Oxoglutarate + Thiamin diphosphate <=> 3-Carboxy-1-hydroxypropyl-ThPP + CO2 (R00621, EC 1.2.4.2). Catalysed by multifunctional 2-oxoglutarate metabolism enzyme: IPT68_24365. Then: 3-Carboxy-1-hydroxypropyl-ThPP + Enzyme N6-(lipoyl)lysine <=> [Dihydrolipoyllysine-residue succinyltransferase] S-succinyldihydrolipoyllysine + Thiamin diphosphate (R03316, EC 1.2.4.2). Catalysed by multifunctional 2-oxoglutarate metabolism enzyme: IPT68_24365. Alternatively: 2-Oxoglutarate + Enzyme N6-(lipoyl)lysine <=> [Dihydrolipoyllysine-residue succinyltransferase] S-succinyldihydrolipoyllysine + CO2 (R01700, EC 1.2.4.2). Catalysed by multifunctional 2-oxoglutarate metabolism enzyme: IPT68_24365.
5. [Dihydrolipoyllysine-residue succinyltransferase] S-succinyldihydrolipoyllysine => Succinyl-CoA + Enzyme N6-(dihydrolipoyl)lysine. Succinyl-CoA + Enzyme N6-(dihydrolipoyl)lysine <=> CoA + [Dihydrolipoyllysine-residue succinyltransferase] S-succinyldihydrolipoyllysine (R02570, EC 2.3.1.61). Catalysed by 2-oxoglutarate dehydrogenase E2 component (dihydrolipoamide succinyltransferase): IPT68_04205; multifunctional 2-oxoglutarate metabolism enzyme: IPT68_24365.
6. Enzyme N6-(dihydrolipoyl)lysine => Enzyme N6-(lipoyl)lysine. Enzyme N6-(dihydrolipoyl)lysine + NAD+ <=> Enzyme N6-(lipoyl)lysine + NADH + H+ (R07618, EC 1.8.1.4). Catalysed by dihydrolipoyl dehydrogenase: lpdA (IPT68_10270), lpdA (IPT68_30195).
- Alternative to steps 4-5: 2-Oxoglutarate <=> Succinyl-CoA. 2 Reduced ferredoxin + Succinyl-CoA + CO2 + 2 H+ <=> 2 Oxidized ferredoxin + 2-Oxoglutarate + CoA (R01197, EC 1.2.7.11, 1.2.7.3). Catalysed by 2-oxoglutarate/2-oxoacid ferredoxin oxidoreductase subunit alpha: IPT68_29290; 2-oxoglutarate/2-oxoacid ferredoxin oxidoreductase subunit beta: IPT68_21190, IPT68_29295.
7. Succinyl-CoA <=> Succinate. ATP + Succinate + CoA <=> ADP + Orthophosphate + Succinyl-CoA (R00405, EC 6.2.1.5). Catalysed by succinyl-CoA synthetase alpha subunit: sucD (IPT68_22035), sucD (IPT68_30865); succinyl-CoA synthetase beta subunit: sucC (IPT68_22030), sucC (IPT68_30860).
8. Succinate <=> Fumarate. Quinone + Succinate <=> Hydroquinone + Fumarate (R02164, EC 1.3.5.1). Catalysed by succinate dehydrogenase flavoprotein subunit: IPT68_04120, IPT68_04250, IPT68_22270, IPT68_23500, IPT68_32640; succinate dehydrogenase iron-sulfur subunit: IPT68_22265, IPT68_23495, IPT68_32645; succinate dehydrogenase cytochrome b subunit: IPT68_32635.
9. Fumarate <=> (S)-Malate. (S)-Malate <=> Fumarate + H2O (R01082, EC 4.2.1.2). Catalysed by fumarate hydratase, class I: IPT68_23250; fumarate hydratase, class II: IPT68_23245.
10. (S)-Malate <=> Oxaloacetate. (S)-Malate + NAD+ <=> Oxaloacetate + NADH + H+ (R00342, EC 1.1.1.37). Catalysed by malate dehydrogenase: IPT68_22085.

## Glycine cleavage system (module M00621, complete in this genome)
1. Glycine + Lipoylprotein <=> [Protein]-S8-aminomethyldihydrolipoyllysine + CO2 (R03425, EC 1.4.4.2). Catalysed by glycine cleavage system P protein (glycine dehydrogenase): gcvP (IPT68_05945).
2. [Protein]-S8-aminomethyldihydrolipoyllysine + Tetrahydrofolate <=> Dihydrolipoylprotein + 5,10-Methylenetetrahydrofolate + Ammonia (R04125, EC 2.1.2.10). Catalysed by glycine cleavage system T protein (aminomethyltransferase): gcvT (IPT68_25950).
3. Dihydrolipoylprotein => Lipoylprotein. Dihydrolipoylprotein + NAD+ <=> Lipoylprotein + NADH + H+ (R03815, EC 1.8.1.4). Catalysed by dihydrolipoyl dehydrogenase: lpdA.
4. From the substrate of step 2: Glycine + Tetrahydrofolate => Ammonia + 5,10-Methylenetetrahydrofolate. Glycine + Tetrahydrofolate + NAD+ <=> 5,10-Methylenetetrahydrofolate + Ammonia + CO2 + NADH + H+ (R01221, EC 1.4.1.27). Catalysed by glycine cleavage system P protein (glycine dehydrogenase): gcvP; dihydrolipoyl dehydrogenase: lpdA; glycine cleavage system T protein (aminomethyltransferase): gcvT; glycine cleavage system H protein: gcvH (IPT68_25945).

## Serine biosynthesis, glycerate-3P => serine (module M00020, complete in this genome)
1. 3-Phospho-D-glycerate => 3-Phosphonooxypyruvate. 3-Phospho-D-glycerate + NAD+ <=> 3-Phosphonooxypyruvate + NADH + H+ (R01513, EC 1.1.1.95). Catalysed by D-3-phosphoglycerate dehydrogenase / 2-oxoglutarate reductase: IPT68_10960, IPT68_26155.
2. 3-Phosphonooxypyruvate => O-Phospho-L-serine. O-Phospho-L-serine + 2-Oxoglutarate <=> 3-Phosphonooxypyruvate + L-Glutamate (R04173, EC 2.6.1.52). Catalysed by phosphoserine aminotransferase: serC (IPT68_16285).
3. O-Phospho-L-serine => L-Serine. O-Phospho-L-serine + H2O <=> L-Serine + Orthophosphate (R00582, EC 3.1.3.3). Catalysed by phosphoserine phosphatase: serB (IPT68_08245), IPT68_18215.

## Propanoyl-CoA metabolism, propanoyl-CoA => succinyl-CoA (module M00741, complete in this genome)
1. Propanoyl-CoA => (S)-Methylmalonyl-CoA. ATP + Propanoyl-CoA + HCO3- <=> ADP + Orthophosphate + (S)-Methylmalonyl-CoA (R01859, EC 6.4.1.3). Catalysed by acetyl-CoA/propionyl-CoA/long-chain acyl-CoA carboxylase, biotin carboxylase, biotin carboxyl carrier protein: IPT68_15450, IPT68_22710; propionyl-CoA/long-chain acyl-CoA carboxylase carboxyl transferase subunit: IPT68_22740; acyl-CoA carboxylase epsilon subunit: IPT68_22735.
2. (S)-Methylmalonyl-CoA => (R)-Methylmalonyl-CoA. (R)-Methylmalonyl-CoA <=> (S)-Methylmalonyl-CoA (R02765, EC 5.1.99.1). Catalysed by methylmalonyl-CoA/ethylmalonyl-CoA epimerase: mce (IPT68_25585).
3. (R)-Methylmalonyl-CoA <=> Succinyl-CoA (R00833, EC 5.4.99.2). Catalysed by methylmalonyl-CoA mutase: scpA (IPT68_28420), IPT68_28425; methylmalonyl-CoA mutase, N-terminal domain: IPT68_22415.

## Phosphate acetyltransferase-acetate kinase pathway, acetyl-CoA => acetate (module M00579, complete in this genome)
1. Acetyl-CoA <=> Acetyl phosphate. Acetyl-CoA + Orthophosphate <=> CoA + Acetyl phosphate (R00230, EC 2.3.1.8). Catalysed by phosphate acetyltransferase: pta (IPT68_25725).
2. Acetyl phosphate <=> Acetate. ATP + Acetate <=> ADP + Acetyl phosphate (R00315, EC 2.7.2.1). Catalysed by acetate kinase: IPT68_25720.

## Reductive pentose phosphate cycle (Calvin cycle) (module M00165, partly present)
1. CO2 + D-Ribulose 1,5-bisphosphate => 3-Phospho-D-glycerate. Reaction R00024.
2. 3-Phospho-D-glycerate <=> 3-Phospho-D-glyceroyl phosphate. Reaction R01512 (IPT68_09000), as in step 7 of module M00001.
3. 3-Phospho-D-glyceroyl phosphate <=> D-Glyceraldehyde 3-phosphate. Reaction R01061 (IPT68_04450, gap), as in step 6 of module M00001.
4. D-Glyceraldehyde 3-phosphate <=> Glycerone phosphate. Reaction R01015 (IPT68_08995), as in step 5 of module M00001.
5. D-Glyceraldehyde 3-phosphate + Glycerone phosphate <=> D-Fructose 1,6-bisphosphate. Reaction R01068 (IPT68_04425, fbaA, IPT68_01405), as in step 4 of module M00001.
6. D-Fructose 1,6-bisphosphate => D-Fructose 6-phosphate. D-Fructose 1,6-bisphosphate + H2O <=> D-Fructose 6-phosphate + Orthophosphate (R00762, EC 3.1.3.11). Catalysed by fructose-1,6-bisphosphatase II: glpX (IPT68_23265).
7. D-Fructose 6-phosphate + D-Glyceraldehyde 3-phosphate <=> D-Erythrose 4-phosphate + D-Xylulose 5-phosphate. Reaction R01067 (IPT68_08910, IPT68_30460, IPT68_31180), as in step 8 of module M00004.
8. D-Erythrose 4-phosphate + Glycerone phosphate => Sedoheptulose 1,7-bisphosphate. Sedoheptulose 1,7-bisphosphate <=> Glycerone phosphate + D-Erythrose 4-phosphate (R01829, EC 4.1.2.13). Catalysed by fructose-bisphosphate aldolase, class II: IPT68_04425, fbaA; fructose-bisphosphate aldolase, class I: IPT68_01405.
9. From the product of step 7: D-Erythrose 4-phosphate + D-Fructose 6-phosphate <=> Sedoheptulose 7-phosphate + D-Glyceraldehyde 3-phosphate. Reaction R08575 (tal), as in step 7 of module M00004.
10. From the product of step 8: Sedoheptulose 1,7-bisphosphate => Sedoheptulose 7-phosphate. Reaction R01845.
11. Sedoheptulose 7-phosphate + D-Glyceraldehyde 3-phosphate <=> D-Ribose 5-phosphate + D-Xylulose 5-phosphate. Reaction R01641 (IPT68_08910, IPT68_30460, IPT68_31180), as in step 6 of module M00004.
12. D-Ribose 5-phosphate <=> D-Ribulose 5-phosphate. Reaction R01056 (IPT68_03390, IPT68_12815), as in step 5 of module M00004.
13. From the product of step 11: D-Xylulose 5-phosphate <=> D-Ribulose 5-phosphate. Reaction R01529 (rpe), as in step 4 of module M00004.
14. D-Ribulose 5-phosphate => D-Ribulose 1,5-bisphosphate. Reaction R01523.

## Reductive citrate cycle (Arnon-Buchanan cycle) (module M00173, partly present)
1. Acetyl-CoA <=> Pyruvate. 2 Reduced ferredoxin + Acetyl-CoA + CO2 + 2 H+ <=> 2 Oxidized ferredoxin + Pyruvate + CoA (R01196, EC 1.2.7.11). Catalysed by 2-oxoglutarate/2-oxoacid ferredoxin oxidoreductase subunit alpha: IPT68_29290; 2-oxoglutarate/2-oxoacid ferredoxin oxidoreductase subunit beta: IPT68_21190, IPT68_29295.
2. Pyruvate => Phosphoenolpyruvate. ATP + Pyruvate + Orthophosphate <=> AMP + Phosphoenolpyruvate + Diphosphate (R00206, EC 2.7.9.1). Catalysed by pyruvate, orthophosphate dikinase: IPT68_03825, IPT68_11980.
3. Phosphoenolpyruvate => Oxaloacetate. Orthophosphate + Oxaloacetate <=> H2O + Phosphoenolpyruvate + CO2 (R00345, EC 4.1.1.31). Catalysed by phosphoenolpyruvate carboxylase: ppc (IPT68_15205).
- Alternative to steps 2-3: Pyruvate => Oxaloacetate. ATP + Pyruvate + HCO3- <=> ADP + Orthophosphate + Oxaloacetate (R00344, EC 6.4.1.1). Catalysed by pyruvate carboxylase: IPT68_11125.
4. Oxaloacetate <=> (S)-Malate. Reaction R00342 (IPT68_22085), as in step 10 of module M00009.
5. (S)-Malate <=> Fumarate. Reaction R01082 (IPT68_23250, IPT68_23245), as in step 9 of module M00009.
6. Fumarate <=> Succinate. Reaction R02164 (IPT68_04120, IPT68_04250, IPT68_22270, IPT68_23500, IPT68_32640, IPT68_22265, IPT68_23495, IPT68_32645, IPT68_32635), as in step 8 of module M00009.
7. Succinate <=> Succinyl-CoA. Reaction R00405 (sucD, sucC), as in step 7 of module M00009.
8. Succinyl-CoA <=> 2-Oxoglutarate. Reaction R01197 (IPT68_29290, IPT68_21190, IPT68_29295), as in the alternative to steps 4-5 of module M00009.
9. 2-Oxoglutarate <=> Isocitrate. Reaction R00267 (IPT68_32195), as in step 3 of module M00009.
10. Isocitrate => cis-Aconitate. Reaction R01900 (acnA), as in step 2 of module M00009.
11. cis-Aconitate => Citrate. Reaction R01325 (acnA), as in step 2 of module M00009.
12. Citrate => (3S)-Citryl-CoA. Reaction R01322.
13. (3S)-Citryl-CoA => Oxaloacetate + Acetyl-CoA. Reaction R00354.

## Semi-phosphorylative Entner-Doudoroff pathway, gluconate => glycerate-3P (module M00308, partly present)
1. D-Gluconic acid => 2-Dehydro-3-deoxy-D-gluconate. Reaction R01538.
2. 2-Dehydro-3-deoxy-D-gluconate => 2-Dehydro-3-deoxy-6-phospho-D-gluconate. ATP + 2-Dehydro-3-deoxy-D-gluconate <=> ADP + 2-Dehydro-3-deoxy-6-phospho-D-gluconate (R01541, EC 2.7.1.45). Catalysed by 2-dehydro-3-deoxygluconokinase: IPT68_23015.
3. 2-Dehydro-3-deoxy-6-phospho-D-gluconate <=> D-Glyceraldehyde 3-phosphate + Pyruvate (R05605, EC 4.1.2.14). Catalysed by 2-dehydro-3-deoxyphosphogluconate aldolase / (4S)-4-hydroxy-2-oxoglutarate aldolase: eda (IPT68_11020).
4. D-Glyceraldehyde 3-phosphate <=> 3-Phospho-D-glyceroyl phosphate. Reaction R01061 (IPT68_04450, gap), as in step 6 of module M00001.
5. 3-Phospho-D-glyceroyl phosphate <=> 3-Phospho-D-glycerate. Reaction R01512 (IPT68_09000), as in step 7 of module M00001.

## Further reactions
- Acetyl-CoA => Malonyl-CoA. ATP + Acetyl-CoA + HCO3- <=> ADP + Orthophosphate + Malonyl-CoA (R00742, EC 6.4.1.2). Catalysed by acetyl-CoA/propionyl-CoA/long-chain acyl-CoA carboxylase, biotin carboxylase, biotin carboxyl carrier protein: IPT68_15450, IPT68_22710.
- 3-Hydroxypropionyl-CoA => Propenoyl-CoA. 3-Hydroxypropionyl-CoA <=> Propenoyl-CoA + H2O (R03045, EC 4.2.1.17). Catalysed by 3-hydroxyacyl-CoA dehydrogenase / enoyl-CoA hydratase / 3-hydroxybutyryl-CoA epimerase: IPT68_31560.
- Crotonoyl-CoA <=> (S)-3-Hydroxybutanoyl-CoA. (S)-3-Hydroxybutanoyl-CoA <=> Crotonoyl-CoA + H2O (R03026, EC 4.2.1.17). Catalysed by 3-hydroxyacyl-CoA dehydrogenase / enoyl-CoA hydratase / 3-hydroxybutyryl-CoA epimerase: IPT68_31560.
- (S)-3-Hydroxybutanoyl-CoA <=> Acetoacetyl-CoA. (S)-3-Hydroxybutanoyl-CoA + NAD+ <=> Acetoacetyl-CoA + NADH + H+ (R01975, EC 1.1.1.35). Catalysed by 3-hydroxyacyl-CoA dehydrogenase / enoyl-CoA hydratase / 3-hydroxybutyryl-CoA epimerase: IPT68_31560.
- Acetoacetyl-CoA <=> Acetyl-CoA. 2 Acetyl-CoA <=> CoA + Acetoacetyl-CoA (R00238, EC 2.3.1.9). Catalysed by acetyl-CoA C-acetyltransferase: IPT68_14945, IPT68_25590, IPT68_31555.
- (2S)-Ethylmalonyl-CoA <=> (2R)-Ethylmalonyl-CoA (R09979, EC 5.1.99.1). Catalysed by methylmalonyl-CoA/ethylmalonyl-CoA epimerase: mce.
- (2R)-Ethylmalonyl-CoA <=> (2S)-Methylsuccinyl-CoA (R09292, EC 5.4.99.63). Catalysed by ethylmalonyl-CoA mutase: IPT68_30320.
- Hydrogen peroxide => Oxygen. 2 Hydrogen peroxide <=> Oxygen + 2 H2O (R00009, EC 1.11.1.6). Catalysed by catalase: IPT68_02290, IPT68_24005.
- Glycine => L-Serine. 5,10-Methylenetetrahydrofolate + Glycine + H2O <=> Tetrahydrofolate + L-Serine (R00945, EC 2.1.2.1). Catalysed by glycine hydroxymethyltransferase: IPT68_22145, IPT68_25435, IPT68_25940.
- (S)-Malate <=> Pyruvate. (S)-Malate + NAD+ <=> Pyruvate + CO2 + NADH + H+ (R00214, EC 1.1.1.38). Catalysed by malate dehydrogenase (oxaloacetate-decarboxylating): IPT68_14315, IPT68_24295.
- Acetate => Acetyl-CoA. ATP + Acetate + CoA <=> AMP + Diphosphate + Acetyl-CoA (R00235, EC 6.2.1.1). Catalysed by acetyl-CoA synthetase: acsA (IPT68_01410), acs (IPT68_19935).
- 10-Formyltetrahydrofolate => 5,10-Methenyltetrahydrofolate. 5,10-Methenyltetrahydrofolate + H2O <=> 10-Formyltetrahydrofolate + H+ (R01655, EC 3.5.4.9). Catalysed by methylenetetrahydrofolate dehydrogenase (NADP+) / methenyltetrahydrofolate cyclohydrolase: IPT68_22070, IPT68_33290.
- 5,10-Methenyltetrahydrofolate => 5,10-Methylenetetrahydrofolate. 5,10-Methylenetetrahydrofolate + NADP+ <=> 5,10-Methenyltetrahydrofolate + NADPH (R01220, EC 1.5.1.5). Catalysed by methylenetetrahydrofolate dehydrogenase (NADP+) / methenyltetrahydrofolate cyclohydrolase: IPT68_22070, IPT68_33290.
- 5,10-Methylenetetrahydrofolate => 5-Methyltetrahydrofolate. 5-Methyltetrahydrofolate + NAD+ <=> 5,10-Methylenetetrahydrofolate + NADH + H+ (R07168, EC 1.5.1.54). Catalysed by methylenetetrahydrofolate reductase (NADH): metF (IPT68_09870).
- 3-Oxopropanoate => Acetyl-CoA. 3-Oxopropanoate + CoA + NAD+ <=> Acetyl-CoA + CO2 + NADH + H+ (R00705, EC 1.2.1.18, 1.2.1.27). Catalysed by malonate-semialdehyde dehydrogenase (acetylating) / methylmalonate-semialdehyde dehydrogenase: mmsA (IPT68_13275).
- 3-Oxopropanoate => Acetyl-CoA. 3-Oxopropanoate + CoA + NADP+ <=> Acetyl-CoA + CO2 + NADPH + H+ (R00706, EC 1.2.1.18). Catalysed by malonate-semialdehyde dehydrogenase (acetylating) / methylmalonate-semialdehyde dehydrogenase: mmsA.
- O-Acetyl-L-serine + Hydrogen sulfide => L-Cysteine. O-Acetyl-L-serine + Hydrogen sulfide <=> L-Cysteine + Acetate (R00897, EC 2.5.1.47). Catalysed by cysteine synthase: IPT68_04390.
- D-Ribose 5-phosphate <=> 5-Phospho-alpha-D-ribose 1-diphosphate. ATP + D-Ribose 5-phosphate <=> AMP + 5-Phospho-alpha-D-ribose 1-diphosphate (R01049, EC 2.7.6.1). Catalysed by ribose-phosphate pyrophosphokinase: IPT68_15180.
- 2-Oxoglutarate <=> L-Glutamate. L-Glutamate + NADP+ + H2O <=> 2-Oxoglutarate + Ammonia + NADPH + H+ (R00248, EC 1.4.1.3). Catalysed by glutamate dehydrogenase (NAD(P)+): IPT68_31780.
- (Z)-But-2-ene-1,2,3-tricarboxylate <=> (2S,3R)-3-Hydroxybutane-1,2,3-tricarboxylate. (2S,3R)-3-Hydroxybutane-1,2,3-tricarboxylate <=> (Z)-But-2-ene-1,2,3-tricarboxylate + H2O (R04425, EC 4.2.1.99). Catalysed by aconitate hydratase A / 2-methylisocitrate dehydratase: acnA.
- (S)-Malate <=> Acetyl-CoA + Glyoxylate. (S)-Malate + CoA <=> Acetyl-CoA + H2O + Glyoxylate (R00472, EC 2.3.3.9). Catalysed by malate synthase: IPT68_29775.
- Pyruvate => Acetyl-CoA. Pyruvate + CoA + NAD+ <=> Acetyl-CoA + CO2 + NADH + H+ (R00209, EC 1.2.1.104). Catalysed by pyruvate dehydrogenase E1 component subunit alpha: pdhA (IPT68_01415); pyruvate dehydrogenase E1 component subunit beta: IPT68_01420; pyruvate dehydrogenase E1 component: aceE (IPT68_00680), aceE (IPT68_04200), aceE (IPT68_10290), aceE (IPT68_11375); dihydrolipoyl dehydrogenase: lpdA; pyruvate dehydrogenase E2 component (dihydrolipoyllysine-residue acetyltransferase): IPT68_01425, IPT68_01730.
- Crotonoyl-CoA => Butanoyl-CoA. Butanoyl-CoA + NADP+ <=> Crotonoyl-CoA + NADPH + H+ (R09738, EC 1.3.1.86). Catalysed by crotonyl-CoA reductase: ccrA (IPT68_30325).
- (S)-3-Hydroxybutanoyl-CoA <=> Acetoacetyl-CoA. (S)-3-Hydroxybutanoyl-CoA + NADP+ <=> Acetoacetyl-CoA + NADPH + H+ (R01976, EC 1.1.1.157). Catalysed by 3-hydroxybutyryl-CoA dehydrogenase: IPT68_07025, IPT68_18695, IPT68_25520, IPT68_30335.
- 2-Oxoglutarate => Succinyl-CoA. 2-Oxoglutarate + CoA + NAD+ <=> Succinyl-CoA + CO2 + NADH + H+ (R08549, EC 1.2.1.105). Catalysed by dihydrolipoyl dehydrogenase: lpdA; 2-oxoglutarate dehydrogenase E2 component (dihydrolipoamide succinyltransferase): IPT68_04205; multifunctional 2-oxoglutarate metabolism enzyme: IPT68_24365.
- alpha-D-Glucose 6-phosphate <=> beta-D-Fructose 6-phosphate (R02740, EC 5.3.1.9). Catalysed by glucose-6-phosphate isomerase: pgi.
- L-Serine => Ammonia + Pyruvate. L-Serine <=> Pyruvate + Ammonia (R00220, EC 4.3.1.17, 4.3.1.19). Catalysed by L-serine dehydratase: IPT68_25935; threonine dehydratase: IPT68_22880.
- Ammonia => Carbamoyl phosphate. ATP + Ammonia + HCO3- <=> ADP + Carbamoyl phosphate + H2O (R00150, EC 2.7.2.2). Catalysed by carbamate kinase: IPT68_29915.
- Formate => CO2. Formate + NAD+ <=> H+ + CO2 + NADH (R00519, EC 1.17.1.9). Catalysed by formate dehydrogenase major subunit: fdhF (IPT68_01300), IPT68_03965, IPT68_03970; formate dehydrogenase iron-sulfur subunit: IPT68_01295, IPT68_03955; formate dehydrogenase subunit gamma: IPT68_07570, IPT68_32270.
- D-Gluconic acid => 6-Phospho-D-gluconate. ATP + D-Gluconic acid <=> ADP + 6-Phospho-D-gluconate (R01737, EC 2.7.1.12). Catalysed by gluconokinase: IPT68_02695, IPT68_07495.
- Formaldehyde => Formate. Formaldehyde + NAD+ + H2O <=> Formate + NADH + H+ (R00604, EC 1.2.1.46). Catalysed by glutathione-independent formaldehyde dehydrogenase: IPT68_02390.
- Formaldehyde => Formate. S-(Hydroxymethyl)glutathione + NAD+ <=> S-Formylglutathione + NADH + H+ (R06983, EC 1.1.1.284). Catalysed by S-(hydroxymethyl)glutathione dehydrogenase / alcohol dehydrogenase: IPT68_07695.

## Modules complete in this genome
- Serine biosynthesis, glycerate-3P => serine (M00020)
- Citrate cycle, first carbon oxidation, oxaloacetate => 2-oxoglutarate (M00010)
- Citrate cycle, second carbon oxidation, 2-oxoglutarate => oxaloacetate (M00011)
- Glycolysis, core module involving three-carbon compounds (M00002)
- Pentose phosphate pathway (Pentose phosphate cycle) (M00004)
- PRPP biosynthesis, ribose-5P => PRPP (M00005)
- Pentose phosphate pathway, oxidative phase, glucose-6P => ribulose-5P (M00006)
- Glycolysis (Embden-Meyerhof pathway), glucose => pyruvate (M00001)
- Pentose phosphate pathway, non-oxidative phase, fructose-6P => ribose-5P (M00007)
- Citrate cycle (TCA cycle, Krebs cycle) (M00009)
- Propanoyl-CoA metabolism, propanoyl-CoA => succinyl-CoA (M00741)
- Glycine cleavage system (M00621)
- Phosphate acetyltransferase-acetate kinase pathway, acetyl-CoA => acetate (M00579)
- CAM (Crassulacean acid metabolism), dark (M00168)
- Pyruvate oxidation, pyruvate => acetyl-CoA (M00307)
